A KEGG organism pathway
Organism: Veillonella rogosae (Prokaryotes > Bacteria > other Bacillota > Veillonella)
The steps and any description are KEGG's general ones. This genome's genes are matched to them by orthology.

## Reaction sequence 1
Step 1: Pyruvate => (S)-2-Acetolactate. (S)-2-Acetolactate + CO2 <=> 2 Pyruvate (R00226, EC 2.2.1.6). Catalysed by acetolactate synthase I/II/III large subunit: ilvB (OKW85_02720), ilvB (OKW85_07475); acetolactate synthase I/III small subunit: ilvN (OKW85_02725), ilvN (OKW85_07470).
Step 2: (S)-2-Acetolactate <=> 3-Hydroxy-3-methyl-2-oxobutanoic acid (R05071, EC 1.1.1.86). Catalysed by ketol-acid reductoisomerase: ilvC (OKW85_07460).
Step 3: 3-Hydroxy-3-methyl-2-oxobutanoic acid => (R)-2,3-Dihydroxy-3-methylbutanoate. (R)-2,3-Dihydroxy-3-methylbutanoate + NADP+ <=> 3-Hydroxy-3-methyl-2-oxobutanoic acid + NADPH + H+ (R04440, EC 1.1.1.86). Catalysed by ketol-acid reductoisomerase: ilvC.
Alternative to steps 2-3: (S)-2-Acetolactate => (R)-2,3-Dihydroxy-3-methylbutanoate. (R)-2,3-Dihydroxy-3-methylbutanoate + NADP+ <=> (S)-2-Acetolactate + NADPH + H+ (R04439, EC 1.1.1.86). Catalysed by ketol-acid reductoisomerase: ilvC.
Step 4: (R)-2,3-Dihydroxy-3-methylbutanoate => 3-Methyl-2-oxobutanoic acid. (R)-2,3-Dihydroxy-3-methylbutanoate <=> 3-Methyl-2-oxobutanoic acid + H2O (R04441, EC 4.2.1.9). Catalysed by dihydroxy-acid dehydratase: ilvD (OKW85_07485).
Step 5: 3-Methyl-2-oxobutanoic acid <=> L-Valine. L-Valine + 2-Oxoglutarate <=> 3-Methyl-2-oxobutanoic acid + L-Glutamate (R01214, EC 2.6.1.42). Catalysed by branched-chain amino acid aminotransferase: OKW85_05780.
Step 6: New starting compound: 2-Oxobutanoate => (S)-2-Aceto-2-hydroxybutanoate. Pyruvate + 2-Oxobutanoate <=> (S)-2-Aceto-2-hydroxybutanoate + CO2 (R08648, EC 2.2.1.6). Catalysed by acetolactate synthase I/II/III large subunit: ilvB; acetolactate synthase I/III small subunit: ilvN.
Step 7: (S)-2-Aceto-2-hydroxybutanoate <=> (R)-3-Hydroxy-3-methyl-2-oxopentanoate (R05069, EC 1.1.1.86). Catalysed by ketol-acid reductoisomerase: ilvC.
Step 8: (R)-3-Hydroxy-3-methyl-2-oxopentanoate => (R)-2,3-Dihydroxy-3-methylpentanoate. (R)-2,3-Dihydroxy-3-methylpentanoate + NADP+ <=> (R)-3-Hydroxy-3-methyl-2-oxopentanoate + NADPH + H+ (R05068, EC 1.1.1.86). Catalysed by ketol-acid reductoisomerase: ilvC.
Step 9: (R)-2,3-Dihydroxy-3-methylpentanoate => (S)-3-Methyl-2-oxopentanoic acid. (R)-2,3-Dihydroxy-3-methylpentanoate <=> (S)-3-Methyl-2-oxopentanoic acid + H2O (R05070, EC 4.2.1.9). Catalysed by dihydroxy-acid dehydratase: ilvD.
Step 10: (S)-3-Methyl-2-oxopentanoic acid <=> L-Isoleucine. L-Isoleucine + 2-Oxoglutarate <=> (S)-3-Methyl-2-oxopentanoic acid + L-Glutamate (R02199, EC 2.6.1.42). Catalysed by branched-chain amino acid aminotransferase: OKW85_05780.

## Reaction sequence 2
Step 1: 3-Methyl-2-oxobutanoic acid + Acetyl-CoA => alpha-Isopropylmalate. alpha-Isopropylmalate + CoA <=> Acetyl-CoA + 3-Methyl-2-oxobutanoic acid + H2O (R01213, EC 2.3.3.13). Catalysed by 2-isopropylmalate synthase: OKW85_00455.
Step 2: alpha-Isopropylmalate => (2R,3S)-3-Isopropylmalate. alpha-Isopropylmalate <=> 2-Isopropylmaleate + H2O (R03968, EC 4.2.1.33). Catalysed by 3-isopropylmalate/(R)-2-methylmalate dehydratase large subunit: leuC (OKW85_00460); 3-isopropylmalate/(R)-2-methylmalate dehydratase small subunit: OKW85_00465. Then: (2R,3S)-3-Isopropylmalate <=> 2-Isopropylmaleate + H2O (R04001, EC 4.2.1.33). Catalysed by 3-isopropylmalate/(R)-2-methylmalate dehydratase large subunit: leuC; 3-isopropylmalate/(R)-2-methylmalate dehydratase small subunit: OKW85_00465.
Step 3: (2R,3S)-3-Isopropylmalate => 4-Methyl-2-oxopentanoate. (2R,3S)-3-Isopropylmalate + NAD+ <=> (2S)-2-Isopropyl-3-oxosuccinate + NADH + H+ (R04426, EC 1.1.1.85). Catalysed by 3-isopropylmalate dehydrogenase: leuB (OKW85_00470). Then: 4-Methyl-2-oxopentanoate + CO2 <=> (2S)-2-Isopropyl-3-oxosuccinate (R01652). Non-enzymatic.

## Reaction sequence 3 (genes listed for only part of it)
Step 1: L-Glutamate => N-Acetyl-L-glutamate. Reaction R00259. No gene is listed for this step.
Step 2: N-Acetyl-L-glutamate => N-Acetyl-L-glutamate 5-phosphate. ATP + N-Acetyl-L-glutamate <=> ADP + N-Acetyl-L-glutamate 5-phosphate (R02649, EC 2.7.2.8). Catalysed by acetylglutamate kinase: argB (OKW85_02760).
Step 3: N-Acetyl-L-glutamate 5-phosphate => N-Acetyl-L-glutamate 5-semialdehyde. N-Acetyl-L-glutamate 5-semialdehyde + Orthophosphate + NADP+ <=> N-Acetyl-L-glutamate 5-phosphate + NADPH + H+ (R03443, EC 1.2.1.38). Catalysed by N-acetyl-gamma-glutamyl-phosphate reductase: argC (OKW85_02755).
Step 4: N-Acetyl-L-glutamate 5-semialdehyde => N-Acetylornithine. N-Acetylornithine + 2-Oxoglutarate <=> N-Acetyl-L-glutamate 5-semialdehyde + L-Glutamate (R02283, EC 2.6.1.11). Catalysed by acetylornithine/N-succinyldiaminopimelate aminotransferase: OKW85_02765.
Step 5: N-Acetylornithine => L-Ornithine. Reaction R00669 or R02282. No gene is listed for this step.

## Reaction sequence 4 (genes listed for only part of it)
Step 1: Pyruvate => (R)-2-Methylmalate. Reaction R07399. No gene is listed for this step.
Step 2: (R)-2-Methylmalate => 2-Methylmaleate. (R)-2-Methylmalate <=> 2-Methylmaleate + H2O (R03896, EC 4.2.1.35). Catalysed by 3-isopropylmalate/(R)-2-methylmalate dehydratase large subunit: leuC; 3-isopropylmalate/(R)-2-methylmalate dehydratase small subunit: OKW85_00465.
Step 3: 2-Methylmaleate => D-erythro-3-Methylmalate. 2-Methylmaleate + H2O <=> D-erythro-3-Methylmalate (R03898, EC 4.2.1.35). Catalysed by 3-isopropylmalate/(R)-2-methylmalate dehydratase large subunit: leuC; 3-isopropylmalate/(R)-2-methylmalate dehydratase small subunit: OKW85_00465.
Step 4: D-erythro-3-Methylmalate => 2-Oxobutanoate. 2-Oxobutanoate + CO2 + NADH + H+ <=> D-erythro-3-Methylmalate + NAD+ (R00994, EC 1.1.1.85). Catalysed by 3-isopropylmalate dehydrogenase: leuB.

## Further reactions
Citrate => cis-Aconitate. Citrate <=> cis-Aconitate + H2O (R01325, EC 4.2.1.3). Catalysed by aconitate hydratase: OKW85_00870.
cis-Aconitate => Isocitrate. Isocitrate <=> cis-Aconitate + H2O (R01900, EC 4.2.1.3). Catalysed by aconitate hydratase: OKW85_00870.
Citrate <=> Isocitrate (R01324, EC 4.2.1.3). Catalysed by aconitate hydratase: OKW85_00870.
L-Aspartate => 4-Phospho-L-aspartate. ATP + L-Aspartate <=> ADP + 4-Phospho-L-aspartate (R00480, EC 2.7.2.4). Catalysed by aspartate kinase: OKW85_03810.
4-Phospho-L-aspartate => L-Aspartate 4-semialdehyde. L-Aspartate 4-semialdehyde + Orthophosphate + NADP+ <=> 4-Phospho-L-aspartate + NADPH + H+ (R02291, EC 1.2.1.11). Catalysed by aspartate-semialdehyde dehydrogenase: OKW85_04820.
Links 2-Oxoglutarate + L-Phenylalanine and L-Glutamate + Phenylpyruvate. L-Phenylalanine + 2-Oxoglutarate <=> Phenylpyruvate + L-Glutamate (R00694, EC 2.6.1.1). Catalysed by aspartate aminotransferase: OKW85_00320.
Links 2-Oxoglutarate + L-Tyrosine and L-Glutamate + 3-(4-Hydroxyphenyl)pyruvate. L-Tyrosine + 2-Oxoglutarate <=> 3-(4-Hydroxyphenyl)pyruvate + L-Glutamate (R00734, EC 2.6.1.1). Catalysed by aspartate aminotransferase: OKW85_00320.
2-Oxoglutarate => Succinyl-CoA. 2 Reduced ferredoxin + Succinyl-CoA + CO2 + 2 H+ <=> 2 Oxidized ferredoxin + 2-Oxoglutarate + CoA (R01197, EC 1.2.7.11, 1.2.7.3). Catalysed by 2-oxoglutarate/2-oxoacid ferredoxin oxidoreductase subunit alpha: OKW85_07615; 2-oxoglutarate/2-oxoacid ferredoxin oxidoreductase subunit beta: OKW85_07610.
2-Oxoadipate <=> L-2-Aminoadipate. L-2-Aminoadipate + 2-Oxoglutarate <=> 2-Oxoadipate + L-Glutamate (R01939, EC 2.6.1.39). Catalysed by 2-aminoadipate transaminase: OKW85_05760.
Pyruvate => Acetyl-CoA. 2 Reduced ferredoxin + Acetyl-CoA + CO2 + 2 H+ <=> 2 Oxidized ferredoxin + Pyruvate + CoA (R01196, EC 1.2.7.1, 1.2.7.11). Catalysed by 2-oxoglutarate/2-oxoacid ferredoxin oxidoreductase subunit alpha: OKW85_07615; 2-oxoglutarate/2-oxoacid ferredoxin oxidoreductase subunit beta: OKW85_07610; pyruvate-ferredoxin/flavodoxin oxidoreductase: nifJ (OKW85_07280).
Pyruvate => Acetyl-CoA. Pyruvate + CoA + Oxidized flavodoxin <=> Acetyl-CoA + CO2 + Reduced flavodoxin (R10866, EC 1.2.8.1). Catalysed by pyruvate-ferredoxin/flavodoxin oxidoreductase: nifJ.
2-Oxobutanoate <=> (S)-2-Aminobutanoate. (S)-2-Aminobutanoate + 2-Oxoglutarate <=> 2-Oxobutanoate + L-Glutamate (R10991, EC 2.6.1.42). Catalysed by branched-chain amino acid aminotransferase: OKW85_05780.
Oxaloacetate <=> L-Aspartate. L-Aspartate + 2-Oxoglutarate <=> Oxaloacetate + L-Glutamate (R00355, EC 2.6.1.1). Catalysed by aspartate aminotransferase: OKW85_00320.
alpha-Isopropylmalate => (2R,3S)-3-Isopropylmalate. (2R,3S)-3-Isopropylmalate <=> alpha-Isopropylmalate (R10170, EC 4.2.1.33). Catalysed by 3-isopropylmalate/(R)-2-methylmalate dehydratase large subunit: leuC; 3-isopropylmalate/(R)-2-methylmalate dehydratase small subunit: OKW85_00465.
(2R,3S)-3-Isopropylmalate => 4-Methyl-2-oxopentanoate. (2R,3S)-3-Isopropylmalate + NAD+ <=> 4-Methyl-2-oxopentanoate + CO2 + NADH + H+ (R10052, EC 1.1.1.85). Catalysed by 3-isopropylmalate dehydrogenase: leuB.
4-Methyl-2-oxopentanoate <=> L-Leucine. L-Leucine + 2-Oxoglutarate <=> 4-Methyl-2-oxopentanoate + L-Glutamate (R01090, EC 2.6.1.42). Catalysed by branched-chain amino acid aminotransferase: OKW85_05780.
L-Alanine <=> Pyruvate. L-Alanine + Glyoxylate <=> Pyruvate + Glycine (R00369, EC 2.6.1.-). Catalysed by 2-aminoadipate transaminase: OKW85_05760.
2-(2'-Methylthio)ethylmalic acid <=> 3-(2'-Methylthio)ethylmalic acid (R08620, EC 4.2.1.170). Catalysed by 3-isopropylmalate/(R)-2-methylmalate dehydratase large subunit: leuC.
Links 2-Oxo-5-methylthiopentanoic acid and Homomethionine. 2-Oxo-5-methylthiopentanoic acid + L-Amino acid <=> Homomethionine + 2-Oxo acid (R08622, EC 2.6.1.-). Catalysed by branched-chain amino acid aminotransferase: OKW85_05780.
2-(3'-Methylthio)propylmalic acid <=> 3-(3'-Methylthio)propylmalic acid (R08624, EC 4.2.1.170). Catalysed by 3-isopropylmalate/(R)-2-methylmalate dehydratase large subunit: leuC.
Links 2-Oxo-6-methylthiohexanoic acid and Dihomomethionine. 2-Oxo-6-methylthiohexanoic acid + L-Amino acid <=> Dihomomethionine + 2-Oxo acid (R08626, EC 2.6.1.-). Catalysed by branched-chain amino acid aminotransferase: OKW85_05780.
2-(4'-Methylthio)butylmalic acid <=> 3-(4'-Methylthio)butylmalic acid (R08628, EC 4.2.1.170). Catalysed by 3-isopropylmalate/(R)-2-methylmalate dehydratase large subunit: leuC.
2-(5'-Methylthio)pentylmalic acid <=> 3-(5'-Methylthio)pentylmalic acid (R08634, EC 4.2.1.170). Catalysed by 3-isopropylmalate/(R)-2-methylmalate dehydratase large subunit: leuC.
2-(6'-Methylthio)hexylmalic acid <=> 3-(6'-Methylthio)hexylmalic acid (R08641, EC 4.2.1.170). Catalysed by 3-isopropylmalate/(R)-2-methylmalate dehydratase large subunit: leuC.
2-(7'-Methylthio)heptylmalic acid <=> 3-(7'-Methylthio)heptylmalic acid (R08645, EC 4.2.1.170). Catalysed by 3-isopropylmalate/(R)-2-methylmalate dehydratase large subunit: leuC.

The pathway described above: 2-Oxocarboxylic acid metabolism - Veillonella rogosae
KEGG pathway vrg01210
Class: Pathway map

## Modules complete in this genome
Valine/isoleucine biosynthesis, pyruvate => valine / 2-oxobutanoate => isoleucine (M00019)
Leucine biosynthesis, 2-oxoisovalerate => 2-oxoisocaproate (M00432)
Pyruvate oxidation, pyruvate => acetyl-CoA (M00307)
